One subsystem of EMBL GEMs Kocuria palustris MU14 1, a genome-scale metabolic model of Kocuria palustris MU14 1: 12 reactions and 13 genes.
The model file names no subsystems; reactions are grouped by the subsystem or pathway that their identifiers have in BiGG, VMH, KEGG or MetaCyc, so a group may be only a fragment of its pathway.

1. Alanyl aminopeptidase (cys-gly), EC 3.4.13.18
   Cys-Gly + H2O -> L-Cysteine + Glycine  (cytosol)
   Genes: WP_053447234.1 or WP_082330943.1

2. Cysteine synthase  Thiosulfate, EC 2.5.1.47, 2.5.1.49, 4.2.99.8
   O-Acetyl-L-serine + Reduced thioredoxin + Thiosulfate <-> Acetate + L-Cysteine + H+ + Sulfite + Oxidized thioredoxin  (cytosol)
   Genes: cysK [WP_006215111_1]

3. Cysteine Desulfhydrase, EC 4.4.1.8
   L-Cysteine + H2O -> Hydrogen sulfide + Ammonium + Pyruvate  (cytosol)
   Genes: WP_082330857.1

4. Cysteine synthase, EC 2.5.1.65
   O-Acetyl-L-serine + Hydrogen sulfide -> Acetate + L-Cysteine + H+  (cytosol)
   Genes: cysK [WP_006215111_1] or WP_053446882.1

5. Cysteine synthase, EC 2.5.1.47, 2.5.1.65
   O-Acetyl-L-serine + Hydrogen sulfide -> Acetate + L-Cysteine  (cytosol)
   Genes: cysK [WP_006215111_1]

6. Sulfite reductase  NADPH2, EC 1.8.1.2
   5 H+ + 3 NADPH + Sulfite -> 3 H2O + Hydrogen sulfide + 3 NADP+  (cytosol)
   Genes: WP_082330951.1

7. Sulfate adenyltransferase, EC 2.7.7.4
   ATP + GTP + H2O + Sulfate -> Adenosine 5'-phosphosulfate + GDP + Phosphate + Diphosphate  (cytosol)
   Genes: tuf [WP_006213510_1] or (WP_053448013.1 and WP_081609460.1)

8. Adenylyl-sulfate kinase, EC 2.7.1.25
   Adenosine 5'-phosphosulfate + ATP -> ADP + H+ + 3'-Phosphoadenylyl sulfate  (cytosol)
   Genes: WP_053448013.1 and WP_081609460.1

9. Phosphoadenylyl-sulfate reductase (thioredoxin), EC 1.8.4.8
   3'-Phosphoadenylyl sulfate + Reduced thioredoxin -> 2 H+ + Adenosine 3',5'-bisphosphate + Sulfite + Oxidized thioredoxin  (cytosol)
   Genes: trxA [WP_006214374_1] or trxA [WP_040560385_1] or WP_053448014.1

10. 3',5'-bisphosphate nucleotidase, EC 3.1.3.7
   H2O + Adenosine 3',5'-bisphosphate -> AMP + Phosphate  (cytosol)

11. Serine O-acetyltransferase, EC 2.3.1.30
   Acetyl-CoA + L-Serine <-> O-Acetyl-L-serine + CoA  (cytosol)
   Genes: WP_006215110.1 or WP_053447123.1

12. O-acetyl-L-serine sulfhydrylase, EC 2.5.1.47
   O-Acetyl-L-serine + Thiosulfate -> Acetate + S-Sulfo-L-cysteine  (cytosol)
   Genes: cysK [WP_006215111_1]

Genes: WP_053448013.1, WP_081609460.1, cysK, WP_053447234.1, WP_082330943.1, WP_082330857.1, WP_053446882.1, trxA, WP_053448014.1, tuf, WP_006215110.1, WP_053447123.1, WP_082330951.1

Subsystem: Cysteine Metabolism